Pathway: Metabolic pathways - Kocuria rhizophila (part 6 of 6)
KEGG pathway krh01100
Organism: Kocuria rhizophila (Prokaryotes > Bacteria > Actinomycetota > Kocuria)
The steps and any description are KEGG's general ones. This genome's genes are matched to them by orthology.

Further reactions
dTTP <=> dTMP. dTTP + H2O <=> dTMP + Diphosphate (R11323, EC 3.6.1.-). Catalysed by nucleoside triphosphate pyrophosphatase: KRH_16970.
Thymidine <=> dTMP. dTMP + H2O <=> Thymidine + Orthophosphate (R01569, EC 3.1.3.5). Catalysed by 5'/3'-nucleotidase: surE.
7,8-Diaminononanoate <=> 8-Amino-7-(carboxyamino)nonanoate. 7,8-Diaminononanoate + CO2 <=> 8-Amino-7-(carboxyamino)nonanoate (R12933, EC 6.3.3.3). Catalysed by dethiobiotin synthetase: bioD.
Biotin <=> Biotinyl-5'-AMP. ATP + Biotin <=> Diphosphate + Biotinyl-5'-AMP (R01074, EC 6.3.4.15). Catalysed by BirA family transcriptional regulator, biotin operon repressor / biotin---[acetyl-CoA-carboxylase] ligase: birA (KRH_16820).
Biotinyl-5'-AMP <=> Holo-[carboxylase]. Biotinyl-5'-AMP + Apo-[carboxylase] <=> AMP + Holo-[carboxylase] (R05145, EC 6.3.4.15). Catalysed by BirA family transcriptional regulator, biotin operon repressor / biotin---[acetyl-CoA-carboxylase] ligase: birA.
(S)-Ureidoglycine <=> (S)-Ureidoglycolate. (S)-Ureidoglycine + H2O <=> (S)-Ureidoglycolate + Ammonia (R05554, EC 3.5.3.26). Catalysed by (S)-ureidoglycine aminohydrolase: KRH_19830.
Urea <=> HCO3-. Urea + 2 H2O <=> HCO3- + 2 Ammonia (R13420, EC 3.5.1.5). Catalysed by urease subunit alpha: ureC (KRH_21710); urease subunit beta: ureB (KRH_21720); urease subunit gamma: ureA (KRH_21730).
HCO3- <=> CO2. HCO3- + H+ <=> CO2 + H2O (R10092, EC 4.2.1.1). Catalysed by carbonic anhydrase: KRH_17580.
ADP-glucose <=> alpha-Maltose 1-phosphate. ADP-glucose + D-Glucose 1-phosphate <=> ADP + alpha-Maltose 1-phosphate (R11530, EC 2.4.1.342). Catalysed by alpha-maltose-1-phosphate synthase: KRH_12730.
alpha-Maltose 1-phosphate <=> Amylose. alpha-Maltose 1-phosphate + Amylose(n) <=> Orthophosphate + Amylose(n+2) (R09994, EC 2.4.99.16). Catalysed by starch synthase (maltosyl-transferring): glgE (KRH_18650).
Starch <=> Dextrin. Starch <=> Dextrin + Maltose (R02112, EC 3.2.1.1). Catalysed by maltose alpha-D-glucosyltransferase / alpha-amylase: treS (KRH_18640).
Maltodextrin <=> Maltose. Maltodextrin + H2O <=> Maltose (R11262, EC 3.2.1.1). Catalysed by maltose alpha-D-glucosyltransferase / alpha-amylase: treS.
Maltose <=> D-Glucose. Maltose + H2O <=> 2 D-Glucose (R00028, EC 3.2.1.20). Catalysed by alpha-glucosidase: aglA.
Maltose <=> alpha,alpha-Trehalose (R01557, EC 5.4.99.16). Catalysed by maltose alpha-D-glucosyltransferase / alpha-amylase: treS.
Maltose <=> D-Glucose. Amylose + n D-Glucose <=> n Maltose (R05196, EC 2.4.1.25). Catalysed by 4-alpha-glucanotransferase: malQ.
Tetrahydrobiopterin <=> 7,8-Dihydrobiopterin. Tetrahydrobiopterin + NADP+ <=> 7,8-Dihydrobiopterin + NADPH + H+ (R11765, EC 1.5.1.3). Catalysed by dihydrofolate reductase: folA.
Tyramine <=> 4-Hydroxyphenylacetaldehyde. Tyramine + H2O + Oxygen <=> 4-Hydroxyphenylacetaldehyde + Ammonia + Hydrogen peroxide (R02382, EC 1.4.3.4). Catalysed by monoamine oxidase: KRH_17330.
L-2,4-Diaminobutanoate <=> 1,3-Diaminopropane. L-2,4-Diaminobutanoate <=> 1,3-Diaminopropane + CO2 (R07650, EC 4.1.1.86). Catalysed by L-2,4-diaminobutyrate decarboxylase: ddc.
Reduced FMN <=> FMN. Reduced FMN + NADP+ <=> FMN + NADPH + H+ (R05706, EC 1.5.1.38). Catalysed by FMN reductase: KRH_21100.
2-Hydroxyhepta-2,4-dienedioate <=> 2,4-Dihydroxyhept-2-enedioate. 2-Hydroxyhepta-2,4-dienedioate + H2O <=> 2,4-Dihydroxyhept-2-enedioate (R06897, EC 4.2.1.-). Catalysed by 2-oxo-hept-3-ene-1,7-dioate hydratase: hpaH (KRH_22010).
2-Oxohept-3-enedioate <=> 2,4-Dihydroxyhept-2-enedioate. 2-Oxohept-3-enedioate + H2O <=> 2,4-Dihydroxyhept-2-enedioate (R04132, EC 4.2.1.-). Catalysed by 2-oxo-hept-3-ene-1,7-dioate hydratase: hpaH.
Formaldehyde <=> Formate. Formaldehyde + NAD+ + H2O <=> Formate + NADH + H+ (R00604, EC 1.2.1.46). Catalysed by glutathione-independent formaldehyde dehydrogenase: fdhA (KRH_01410).
Dopamine <=> 3,4-Dihydroxyphenylacetaldehyde. Dopamine + H2O + Oxygen <=> 3,4-Dihydroxyphenylacetaldehyde + Ammonia + Hydrogen peroxide (R04300, EC 1.4.3.4). Catalysed by monoamine oxidase: KRH_17330.
3-Methoxytyramine <=> 3-Methoxy-4-hydroxyphenylacetaldehyde. 3-Methoxytyramine + H2O + Oxygen <=> 3-Methoxy-4-hydroxyphenylacetaldehyde + Hydrogen peroxide + Ammonia (R04890, EC 1.4.3.4). Catalysed by monoamine oxidase: KRH_17330.
5-Oxoproline <=> L-Glutamate. ATP + 5-Oxoproline + 2 H2O <=> ADP + Orthophosphate + L-Glutamate (R00251, EC 3.5.2.9). Catalysed by 5-oxoprolinase (ATP-hydrolysing) subunit A: KRH_21120.
Propanoate <=> Propanoyl-CoA. ATP + Propanoate + CoA <=> AMP + Diphosphate + Propanoyl-CoA (R00925, EC 6.2.1.1, 6.2.1.17). Catalysed by acetyl-CoA synthetase: KRH_01830, acs; propionyl-CoA synthetase: prpE (KRH_15280).
Propanoate <=> Propanoyl phosphate. ATP + Propanoate <=> ADP + Propanoyl phosphate (R01353, EC 2.7.2.1). Catalysed by acetate kinase: ackA.
D-Tagatose 6-phosphate <=> D-Tagatose 1,6-bisphosphate. D-Tagatose 6-phosphate + ATP <=> D-Tagatose 1,6-bisphosphate + ADP (R03236, EC 2.7.1.11). Catalysed by ATP-dependent phosphofructokinase / diphosphate-dependent phosphofructokinase: KRH_05770.
myo-Inositol 4-phosphate <=> myo-Inositol. myo-Inositol 4-phosphate + H2O <=> myo-Inositol + Orthophosphate (R01186, EC 3.1.3.25). Catalysed by myo-inositol-1(or 4)-monophosphatase: suhB.
Agmatine <=> N-Carbamoylputrescine. Agmatine + H2O <=> N-Carbamoylputrescine + Ammonia (R01416, EC 3.5.3.12). Catalysed by agmatine deiminase: KRH_01890.
Putrescine <=> 4-Aminobutyraldehyde. Putrescine + Oxygen + H2O <=> 4-Aminobutyraldehyde + Ammonia + Hydrogen peroxide (R01151, EC 1.4.3.10). Catalysed by putrescine oxidase: puo (KRH_00860).
L-Noradrenaline <=> 3,4-Dihydroxymandelaldehyde. L-Noradrenaline + H2O + Oxygen <=> 3,4-Dihydroxymandelaldehyde + Ammonia + Hydrogen peroxide (R02532, EC 1.4.3.4). Catalysed by monoamine oxidase: KRH_17330.
3,4-Dihydroxymandelaldehyde <=> L-Adrenaline. L-Adrenaline + H2O + Oxygen <=> 3,4-Dihydroxymandelaldehyde + Methylamine + Hydrogen peroxide (R02919, EC 1.4.3.4). Catalysed by monoamine oxidase: KRH_17330.
L-Metanephrine <=> 3-Methoxy-4-hydroxyphenylglycolaldehyde. L-Metanephrine + H2O + Oxygen <=> 3-Methoxy-4-hydroxyphenylglycolaldehyde + Hydrogen peroxide + Methylamine (R04894, EC 1.4.3.4). Catalysed by monoamine oxidase: KRH_17330.
3,4-Dihydroxymandelaldehyde <=> 3,4-Dihydroxyphenylethyleneglycol. 3,4-Dihydroxyphenylethyleneglycol + NAD+ <=> 3,4-Dihydroxymandelaldehyde + NADH + H+ (R04880, EC 1.1.1.1). Catalysed by alcohol dehydrogenase, propanol-preferring: KRH_02680, adh.
L-Normetanephrine <=> 3-Methoxy-4-hydroxyphenylglycolaldehyde. L-Normetanephrine + H2O + Oxygen <=> 3-Methoxy-4-hydroxyphenylglycolaldehyde + Ammonia + Hydrogen peroxide (R04893, EC 1.4.3.4). Catalysed by monoamine oxidase: KRH_17330.
Creatine <=> Sarcosine. Creatine + H2O <=> Sarcosine + Urea (R01566, EC 3.5.3.3). Catalysed by creatinase: KRH_03000.
L-Glutamate 5-semialdehyde <=> L-Glutamate. L-Glutamate 5-semialdehyde + NAD+ + H2O <=> L-Glutamate + NADH + H+ (R00245, EC 1.2.1.88). Catalysed by RHH-type transcriptional regulator, proline utilization regulon repressor / proline dehydrogenase / delta 1-pyrroline-5-carboxylate dehydrogenase: putA.
UDP-L-arabinose <=> UDP-L-arabinofuranose (R09009, EC 5.4.99.9). Catalysed by UDP-galactopyranose mutase: glf.
sn-Glycerol 3-phosphate <=> Glycerol. sn-Glycerol 3-phosphate + H2O <=> Glycerol + Orthophosphate (R00841, EC 3.1.3.21). Catalysed by glycerol-1-phosphatase: KRH_15410.
sn-Glycerol 3-phosphate <=> Glycerone phosphate. sn-Glycerol 3-phosphate + NAD+ <=> Glycerone phosphate + NADH + H+ (R00842, EC 1.1.1.94). Catalysed by glycerol-3-phosphate dehydrogenase (NAD(P)+): gpsA (KRH_10360).
sn-Glycerol 3-phosphate <=> Glycerone phosphate. sn-Glycerol 3-phosphate + NADP+ <=> Glycerone phosphate + NADPH + H+ (R00844, EC 1.1.1.94). Catalysed by glycerol-3-phosphate dehydrogenase (NAD(P)+): gpsA.
sn-Glycerol 3-phosphate <=> Glycerol. ATP + Glycerol <=> ADP + sn-Glycerol 3-phosphate (R00847, EC 2.7.1.30). Catalysed by glycerol kinase: glpK (KRH_13500).
sn-Glycerol 3-phosphate <=> Glycerone phosphate. sn-Glycerol 3-phosphate + FAD <=> Glycerone phosphate + FADH2 (R00848, EC 1.1.5.3). Catalysed by glycerol-3-phosphate dehydrogenase: glpD (KRH_13520).
Acylglycerone phosphate <=> O-Alkylglycerone phosphate. Acylglycerone phosphate + Long-chain alcohol <=> O-Alkylglycerone phosphate + Long-chain acid anion (R04311, EC 2.5.1.26). Catalysed by alkyldihydroxyacetonephosphate synthase: KRH_18610.
1,2-Diacyl-sn-glycerol <=> Phosphatidate. ATP + 1,2-Diacyl-sn-glycerol <=> ADP + Phosphatidate (R02240, EC 2.7.1.107). Catalysed by diacylglycerol kinase (ATP): KRH_09510.
CDP-diacylglycerol <=> Phosphatidylglycerophosphate. CDP-diacylglycerol + sn-Glycerol 3-phosphate <=> CMP + Phosphatidylglycerophosphate (R01801, EC 2.7.8.5). Catalysed by CDP-diacylglycerol---glycerol-3-phosphate 3-phosphatidyltransferase: pgsA (KRH_15880).
Cardiolipin <=> Phosphatidylglycerol. 2 Phosphatidylglycerol <=> Cardiolipin + Glycerol (R07390, EC 2.7.8.-). Catalysed by cardiolipin synthase A/B: cls (KRH_01650), cls (KRH_02690).
D-Glucose 6-phosphate <=> D-Fructose 6-phosphate (R00771, EC 5.3.1.9). Catalysed by glucose-6-phosphate isomerase: pgi.
D-Glucose 6-phosphate <=> 1D-myo-Inositol 3-phosphate (R07324, EC 5.5.1.4). Catalysed by myo-inositol-1-phosphate synthase: ino1 (KRH_06600).
D-Ornithine <=> D-Arginine. D-Arginine + H2O <=> D-Ornithine + Urea (R02458, EC 3.5.3.10). Catalysed by guanidinobutyrase / D-arginase: speB (KRH_21350).
Cys-Gly <=> Glycine + L-Cysteine. Cys-Gly + H2O <=> L-Cysteine + Glycine (R00899, EC 3.4.11.1, 3.4.11.2). Catalysed by leucyl aminopeptidase: pepA (KRH_14400); aminopeptidase N: pepN (KRH_11040), pepN (KRH_12710).
R-S-Cysteinylglycine <=> S-Substituted L-cysteine. R-S-Cysteinylglycine + H2O <=> S-Substituted L-cysteine + Glycine (R04951, EC 3.4.11.1, 3.4.11.2). Catalysed by leucyl aminopeptidase: pepA; aminopeptidase N: pepN.
Nitroalkane <=> Nitrite. Ethylnitronate + Oxygen + Reduced FMN <=> Acetaldehyde + Nitrite + FMN + H2O (R00025, EC 1.13.12.16). Catalysed by nitronate monooxygenase: KRH_22140.
Formamide <=> Ammonia. Formamide + H2O <=> Formate + Ammonia (R00524, EC 3.5.1.49). Catalysed by formamidase: KRH_23000.
ITP <=> IMP. ITP + H2O <=> IMP + Diphosphate (R00720, EC 3.6.1.66). Catalysed by XTP/dITP diphosphohydrolase: KRH_10030.
ITP <=> IDP. ATP + IDP <=> ADP + ITP (R00722, EC 2.7.4.6). Catalysed by nucleoside-diphosphate kinase: ndk.
Ethanol <=> Acetaldehyde. Ethanol + NADP+ <=> Acetaldehyde + NADPH + H+ (R00746, EC 1.1.1.2). Catalysed by alcohol dehydrogenase (NADP+): adhC (KRH_19860).
Ethanol <=> Acetaldehyde. Ethanol + NAD+ <=> Acetaldehyde + NADH + H+ (R00754, EC 1.1.1.1). Catalysed by alcohol dehydrogenase, propanol-preferring: KRH_02680, adh.
Dolichyl phosphate D-mannose <=> GDP-mannose + Dolichyl phosphate. GDP-mannose + Dolichyl phosphate <=> GDP + Dolichyl phosphate D-mannose (R01009, EC 2.4.1.83). Catalysed by dolichol-phosphate mannosyltransferase: KRH_13760.
O-Acetyl-L-homoserine <=> L-Homocysteine. O-Acetyl-L-homoserine + Hydrogen sulfide <=> L-Homocysteine + Acetate (R01287, EC 2.5.1.49). Catalysed by O-acetylhomoserine (thiol)-lyase: metY, KRH_20920.
Deoxycytidine <=> dCMP. dCMP + H2O <=> Deoxycytidine + Orthophosphate (R01664, EC 3.1.3.5). Catalysed by 5'/3'-nucleotidase: surE.
O-Acetyl-L-homoserine <=> L-Homoserine. Acetyl-CoA + L-Homoserine <=> CoA + O-Acetyl-L-homoserine (R01776, EC 2.3.1.31). Catalysed by homoserine O-acetyltransferase/O-succinyltransferase: metX.
O-Acetyl-L-homoserine <=> L-Homocysteine. O-Acetyl-L-homoserine + Thiosulfate + Thioredoxin + H+ <=> L-Homocysteine + Sulfite + Thioredoxin disulfide + Acetate (R02026). Catalysed by cystathionine gamma-synthase: KRH_18800, metB; O-acetylhomoserine (thiol)-lyase: metY, KRH_20920.
N-Methylhistamine <=> Methylimidazole acetaldehyde. N-Methylhistamine + H2O + Oxygen <=> Methylimidazole acetaldehyde + Ammonia + Hydrogen peroxide (R04674, EC 1.4.3.4). Catalysed by monoamine oxidase: KRH_17330.
Nicotinamide-beta-riboside <=> Nicotinamide. Nicotinamide-beta-riboside + Orthophosphate <=> Nicotinamide + alpha-D-Ribose 1-phosphate (R02294, EC 2.4.2.1). Catalysed by purine-nucleoside phosphorylase: punA; purine-nucleoside phosphorylase: deoD.
Nicotinamide-beta-riboside <=> Nicotinamide D-ribonucleotide. Nicotinamide D-ribonucleotide + H2O <=> Nicotinamide-beta-riboside + Orthophosphate (R02323, EC 3.1.3.5). Catalysed by 5'/3'-nucleotidase: surE.
Nicotinamide D-ribonucleotide <=> NAD+. NAD+ + H2O <=> AMP + Nicotinamide D-ribonucleotide (R00103, EC 3.6.1.22). Catalysed by NAD+ diphosphatase: nudC.
Nicotinamide D-ribonucleotide <=> NAD+. ATP + Nicotinamide D-ribonucleotide <=> Diphosphate + NAD+ (R00137, EC 2.7.7.18). Catalysed by nicotinate-nucleotide adenylyltransferase: nadD.
Nicotinamide D-ribonucleotide <=> Nicotinate D-ribonucleotide. Nicotinamide D-ribonucleotide + H2O <=> Nicotinate D-ribonucleotide + Ammonia (R02322, EC 3.5.1.42). Catalysed by nicotinamide-nucleotide amidase: KRH_15870.
Deoxycytidine <=> Deoxyuridine. Deoxycytidine + H2O <=> Deoxyuridine + Ammonia (R02485, EC 3.5.4.5). Catalysed by cytidine deaminase: KRH_05140, cdd.
Deoxyuridine <=> dUMP. ATP + Deoxyuridine <=> ADP + dUMP (R02099, EC 2.7.1.21). Catalysed by thymidine kinase: tdk.
Deoxyuridine <=> dUMP. dUMP + H2O <=> Deoxyuridine + Orthophosphate (R02102, EC 3.1.3.5). Catalysed by 5'/3'-nucleotidase: surE.
Deoxyuridine <=> Uracil. Deoxyuridine + Orthophosphate <=> Uracil + 2-Deoxy-D-ribose 1-phosphate (R02484, EC 2.4.2.4, 2.4.2.1). Catalysed by thymidine phosphorylase: pdp; purine-nucleoside phosphorylase: punA; purine-nucleoside phosphorylase: deoD.
beta-D-Fructose 6-phosphate <=> alpha-D-Glucose 6-phosphate. alpha-D-Glucose 6-phosphate <=> beta-D-Fructose 6-phosphate (R02740, EC 5.3.1.9). Catalysed by glucose-6-phosphate isomerase: pgi.
2-Deoxy-D-ribose 5-phosphate <=> D-Glyceraldehyde 3-phosphate. 2-Deoxy-D-ribose 5-phosphate <=> D-Glyceraldehyde 3-phosphate + Acetaldehyde (R01066, EC 4.1.2.4). Catalysed by deoxyribose-phosphate aldolase: deoC (KRH_18900).
3-Oxoacyl-[acyl-carrier protein] <=> (3R)-3-Hydroxyacyl-[acyl-carrier protein]. (3R)-3-Hydroxyacyl-[acyl-carrier protein] + NADP+ <=> 3-Oxoacyl-[acyl-carrier protein] + NADPH + H+ (R02767, EC 1.1.1.100). Catalysed by 3-oxoacyl-[acyl-carrier protein] reductase: KRH_01670, fabG, KRH_16750.
UDP-N-acetylmuramoyl-L-alanine <=> UDP-N-acetylmuramoyl-L-alanyl-D-glutamate. ATP + UDP-N-acetylmuramoyl-L-alanine + D-Glutamate <=> ADP + Orthophosphate + UDP-N-acetylmuramoyl-L-alanyl-D-glutamate (R02783, EC 6.3.2.9). Catalysed by UDP-N-acetylmuramoylalanine--D-glutamate ligase: murD (KRH_14840).
UDP-N-acetylmuramoyl-L-alanyl-gamma-D-glutamyl-L-lysine <=> UDPMurNAc(oyl-L-Ala-D-gamma-Glu-L-Lys-D-Ala-D-Ala). ATP + UDP-N-acetylmuramoyl-L-alanyl-gamma-D-glutamyl-L-lysine + D-Alanyl-D-alanine <=> ADP + Orthophosphate + UDPMurNAc(oyl-L-Ala-D-gamma-Glu-L-Lys-D-Ala-D-Ala) (R04573, EC 6.3.2.10). Catalysed by UDP-N-acetylmuramoyl-tripeptide--D-alanyl-D-alanine ligase: murF.
UDPMurNAc(oyl-L-Ala-D-gamma-Glu-L-Lys-D-Ala-D-Ala) <=> MurAc(oyl-L-Ala-D-gamma-Glu-L-Lys-D-Ala-D-Ala)-diphospho-undecaprenol. UDPMurNAc(oyl-L-Ala-D-gamma-Glu-L-Lys-D-Ala-D-Ala) + di-trans,poly-cis-Undecaprenyl phosphate <=> UMP + MurAc(oyl-L-Ala-D-gamma-Glu-L-Lys-D-Ala-D-Ala)-diphospho-undecaprenol (R05629, EC 2.7.8.13). Catalysed by phospho-N-acetylmuramoyl-pentapeptide-transferase: mraY.
MurAc(oyl-L-Ala-D-gamma-Glu-L-Lys-D-Ala-D-Ala)-diphospho-undecaprenol <=> Undecaprenyl-diphospho-N-acetylmuramoyl-(N-acetylglucosamine)-L-alanyl-gamma-D-glutamyl-L-lysyl-D-alanyl-D-alanine. MurAc(oyl-L-Ala-D-gamma-Glu-L-Lys-D-Ala-D-Ala)-diphospho-undecaprenol + UDP-N-acetyl-alpha-D-glucosamine <=> Undecaprenyl-diphospho-N-acetylmuramoyl-(N-acetylglucosamine)-L-alanyl-gamma-D-glutamyl-L-lysyl-D-alanyl-D-alanine + UDP (R05662, EC 2.4.1.227). Catalysed by UDP-N-acetylglucosamine--N-acetylmuramyl-(pentapeptide) pyrophosphoryl-undecaprenol N-acetylglucosamine transferase: murG.
Undecaprenyl-diphospho-N-acetylmuramoyl-(N-acetylglucosamine)-L-alanyl-gamma-D-glutamyl-L-lysyl-D-alanyl-D-alanine <=> Undecaprenyl-diphospho-N-acetylmuramoyl-(N-acetylglucosamine)-L-alanyl-D-isoglutaminyl-L-lysyl-D-alanyl-D-alanine. ATP + Undecaprenyl-diphospho-N-acetylmuramoyl-(N-acetylglucosamine)-L-alanyl-gamma-D-glutamyl-L-lysyl-D-alanyl-D-alanine + Ammonia <=> ADP + Orthophosphate + Undecaprenyl-diphospho-N-acetylmuramoyl-(N-acetylglucosamine)-L-alanyl-D-isoglutaminyl-L-lysyl-D-alanyl-D-alanine (R05030, EC 6.3.5.13). Catalysed by lipid II isoglutaminyl synthase (glutamine-hydrolysing): KRH_13680; lipid II isoglutaminyl synthase (glutamine-hydrolysing): KRH_13690.
XTP <=> Xanthosine 5'-phosphate. XTP + H2O <=> Xanthosine 5'-phosphate + Diphosphate (R02720, EC 3.6.1.66). Catalysed by XTP/dITP diphosphohydrolase: KRH_10030.
5-Hydroxyindoleacetaldehyde <=> Serotonin. Serotonin + H2O + Oxygen <=> 5-Hydroxyindoleacetaldehyde + Ammonia + Hydrogen peroxide (R02908, EC 1.4.3.4). Catalysed by monoamine oxidase: KRH_17330.
Pantetheine <=> Pantetheine 4'-phosphate. ATP + Pantetheine <=> ADP + Pantetheine 4'-phosphate (R02971, EC 2.7.1.33). Catalysed by type I pantothenate kinase: coaA.
3-Mercaptolactate <=> Mercaptopyruvate. 3-Mercaptolactate + NAD+ <=> Mercaptopyruvate + NADH + H+ (R03104, EC 1.1.1.27). Catalysed by L-lactate dehydrogenase: ldh.
UDP-N-acetylmuramoyl-L-alanine <=> UDP-N-acetylmuramate. ATP + UDP-N-acetylmuramate + L-Alanine <=> ADP + Orthophosphate + UDP-N-acetylmuramoyl-L-alanine (R03193, EC 6.3.2.8). Catalysed by UDP-N-acetylmuramate--alanine ligase: murC (KRH_14810).
O-Acetyl-L-homoserine <=> L-Cystathionine. O-Acetyl-L-homoserine + L-Cysteine <=> L-Cystathionine + Acetate (R03217, EC 2.5.1.48). Catalysed by cystathionine gamma-synthase: KRH_18800, metB.
2-Carboxy-2,5-dihydro-5-oxofuran-2-acetate <=> 3-Carboxy-cis,cis-muconate (R03307, EC 5.5.1.2). Catalysed by 3-carboxy-cis,cis-muconate cycloisomerase: pcaB (KRH_06060).
3-Carboxy-cis,cis-muconate <=> 3,4-Dihydroxybenzoate. 3,4-Dihydroxybenzoate + Oxygen <=> 3-Carboxy-cis,cis-muconate (R01631, EC 1.13.11.3). Catalysed by protocatechuate 3,4-dioxygenase, alpha subunit: pcaG (KRH_06050); protocatechuate 3,4-dioxygenase, beta subunit: pcaH (KRH_06040).
2-Carboxy-2,5-dihydro-5-oxofuran-2-acetate <=> 2-Oxo-2,3-dihydrofuran-5-acetate. 2-Carboxy-2,5-dihydro-5-oxofuran-2-acetate <=> 2-Oxo-2,3-dihydrofuran-5-acetate + CO2 (R03470, EC 4.1.1.44). Catalysed by 4-carboxymuconolactone decarboxylase: pcaC (KRH_06080).
3'-AMP <=> Adenosine. 3'-AMP + H2O <=> Adenosine + Orthophosphate (R01562, EC 3.1.3.6). Catalysed by 5'/3'-nucleotidase: surE.
3'-UMP <=> Uridine. 3'-UMP + H2O <=> Uridine + Orthophosphate (R01877, EC 3.1.3.6). Catalysed by 5'/3'-nucleotidase: surE.
Carbamate <=> Carbamoyl phosphate. ATP + Carbamate <=> ADP + Carbamoyl phosphate (R01395, EC 6.3.5.5). Catalysed by carbamoyl-phosphate synthase large subunit: carB; carbamoyl-phosphate synthase small subunit: carA.
D-Allose 6-phosphate <=> D-Allulose 6-phosphate (R09030, EC 5.3.1.6). Catalysed by ribose 5-phosphate isomerase B: rpiB.
Hydrogen selenide <=> Selenophosphoric acid. ATP + Hydrogen selenide + H2O <=> AMP + Selenophosphoric acid + Orthophosphate (R03595, EC 2.7.9.3). Catalysed by selenide, water dikinase: selD (KRH_07820).
Selenophosphoric acid <=> L-Selenocysteinyl-tRNA(Sec). L-Seryl-tRNA(Sec) + Selenophosphoric acid <=> L-Selenocysteinyl-tRNA(Sec) + Orthophosphate (R08219, EC 2.9.1.1). Catalysed by L-seryl-tRNA(Ser) seleniumtransferase: selA (KRH_07830).
Aminoacetone <=> Methylglyoxal. Aminoacetone + H2O + Oxygen <=> Methylglyoxal + Ammonia + Hydrogen peroxide (R02529, EC 1.4.3.4). Catalysed by monoamine oxidase: KRH_17330.
Phylloquinone <=> Phylloquinol. Phylloquinone + NADH + H+ <=> Phylloquinol + NAD+ (R03816, EC 1.6.5.2). Catalysed by NAD(P)H dehydrogenase (quinone): KRH_16940.
Glutaminyl-tRNA <=> L-Glutamyl-tRNA(Gln). Glutaminyl-tRNA + L-Glutamate + Orthophosphate + ADP <=> L-Glutamyl-tRNA(Gln) + L-Glutamine + ATP + H2O (R03905, EC 6.3.5.7). Catalysed by aspartyl-tRNA(Asn)/glutamyl-tRNA(Gln) amidotransferase subunit A: gatA (KRH_08130); aspartyl-tRNA(Asn)/glutamyl-tRNA(Gln) amidotransferase subunit B: gatB (KRH_08140); aspartyl-tRNA(Asn)/glutamyl-tRNA(Gln) amidotransferase subunit C: gatC (KRH_08120).
3'-CMP <=> Cytidine. 3'-CMP + H2O <=> Cytidine + Orthophosphate (R02370, EC 3.1.3.6). Catalysed by 5'/3'-nucleotidase: surE.
3-Hydroxyisovaleryl-CoA <=> 3-Methylcrotonyl-CoA. 3-Hydroxyisovaleryl-CoA <=> 3-Methylcrotonyl-CoA + H2O (R04137, EC 4.2.1.17). Catalysed by enoyl-CoA hydratase: echA.
(2S,3S)-3-Hydroxy-2-methylbutanoyl-CoA <=> 2-Methylbut-2-enoyl-CoA. (2S,3S)-3-Hydroxy-2-methylbutanoyl-CoA <=> 2-Methylbut-2-enoyl-CoA + H2O (R04204, EC 4.2.1.17). Catalysed by enoyl-CoA hydratase: echA.
2-Methylbut-2-enoyl-CoA <=> (S)-2-Methylbutanoyl-CoA. (S)-2-Methylbutanoyl-CoA + Acceptor <=> 2-Methylbut-2-enoyl-CoA + Reduced acceptor (R03172, EC 1.3.8.5, 1.3.8.7). Catalysed by acyl-CoA dehydrogenase: KRH_20400; short-chain 2-methylacyl-CoA dehydrogenase: fadE.
5-Hydroxykynurenamine <=> 4,6-Dihydroxyquinoline. 5-Hydroxykynurenamine + H2O + Oxygen <=> 4,6-Dihydroxyquinoline + Ammonia + Hydrogen peroxide + H2O (R04908, EC 1.4.3.4). Catalysed by monoamine oxidase: KRH_17330.
L-Selenocysteine <=> L-Selenocystathionine. O-Phosphorylhomoserine + L-Selenocysteine <=> L-Selenocystathionine + Orthophosphate (R04944, EC 2.5.1.48). Catalysed by cystathionine gamma-synthase: KRH_18800, metB.
L-Selenocystathionine <=> Selenohomocysteine. L-Selenocystathionine + H2O <=> Selenohomocysteine + Ammonia + Pyruvate (R04941, EC 4.4.1.13). Catalysed by cysteine-S-conjugate beta-lyase: KRH_01110; cysteine-S-conjugate beta-lyase: KRH_15150.
Selenohomocysteine <=> L-Selenomethionine. Selenohomocysteine + 5-Methyltetrahydropteroyltri-L-glutamate <=> L-Selenomethionine + Tetrahydropteroyltri-L-glutamate (R09365, EC 2.1.1.14). Catalysed by 5-methyltetrahydropteroyltriglutamate--homocysteine methyltransferase: KRH_02320, metE.
L-Selenomethionine <=> Selenomethionyl-tRNA(Met). ATP + L-Selenomethionine + tRNA(Met) <=> AMP + Diphosphate + Selenomethionyl-tRNA(Met) (R04773, EC 6.1.1.10). Catalysed by methionyl-tRNA synthetase: metG (KRH_10240).
L-Selenocysteine <=> L-Selenocystathionine. O-Succinyl-L-homoserine + L-Selenocysteine <=> L-Selenocystathionine + Succinate (R04946, EC 2.5.1.48). Catalysed by cystathionine gamma-synthase: KRH_18800, metB.
Guanosine 3'-phosphate <=> Guanosine. Guanosine 3'-phosphate + H2O <=> Guanosine + Orthophosphate (R02148, EC 3.1.3.6). Catalysed by 5'/3'-nucleotidase: surE.
trans-3-Chloroallyl aldehyde <=> trans-3-Chloro-2-propene-1-ol. trans-3-Chloro-2-propene-1-ol + NAD+ <=> trans-3-Chloroallyl aldehyde + NADH + H+ (R05233, EC 1.1.1.1). Catalysed by alcohol dehydrogenase, propanol-preferring: KRH_02680, adh.
cis-3-Chloroallyl aldehyde <=> cis-3-Chloro-2-propene-1-ol. cis-3-Chloro-2-propene-1-ol + NAD+ <=> cis-3-Chloroallyl aldehyde + NADH + H+ (R05234, EC 1.1.1.1). Catalysed by alcohol dehydrogenase, propanol-preferring: KRH_02680, adh.
Chloroacetic acid <=> Glycolate. Chloroacetic acid + H2O <=> Glycolate + Hydrochloric acid (R05287, EC 3.8.1.3). Catalysed by haloacetate dehalogenase: KRH_23010.
cis-2-Chloro-4-carboxymethylenebut-2-en-1,4-olide <=> 2-Chloromaleylacetate. cis-2-Chloro-4-carboxymethylenebut-2-en-1,4-olide + H2O <=> 2-Chloromaleylacetate (R05511, EC 3.1.1.45). Catalysed by carboxymethylenebutenolidase: KRH_21990.
4-Chlorocatechol <=> 5-Chloro-2-hydroxymuconic semialdehyde. 4-Chlorocatechol + Oxygen <=> 5-Chloro-2-hydroxymuconic semialdehyde (R05406, EC 1.13.11.2). Catalysed by catechol 2,3-dioxygenase: KRH_19920.
(R)-Lipoate <=> Lipoyl-AMP. ATP + (R)-Lipoate <=> Diphosphate + Lipoyl-AMP (R07770, EC 6.3.1.20). Catalysed by lipoate---protein ligase: KRH_12500.
4-Fluoromuconolactone <=> 2-Maleylacetate. 4-Fluoromuconolactone + H2O <=> 2-Maleylacetate + Hydrofluoric acid (R08121, EC 3.1.1.45). Catalysed by carboxymethylenebutenolidase: KRH_21990.
(S)-2-Aminobutanoate <=> 2-Oxobutanoate. (S)-2-Aminobutanoate + 2-Oxoglutarate <=> 2-Oxobutanoate + L-Glutamate (R10991, EC 2.6.1.42). Catalysed by branched-chain amino acid aminotransferase: ilvE.
(R)-Lipoate <=> Enzyme N6-(lipoyl)lysine. ATP + (R)-Lipoate + [Lipoyl-carrier protein]-L-lysine <=> Protein N6-(lipoyl)lysine + AMP + Diphosphate (R11143, EC 6.3.1.20). Catalysed by lipoate---protein ligase: KRH_12500.
(R)-Lipoate <=> Lipoylprotein. ATP + (R)-Lipoate + Glycine cleavage system H <=> Lipoylprotein + AMP + Diphosphate (R12433, EC 6.3.1.20). Catalysed by lipoate---protein ligase: KRH_12500.
Dihydrolipoate <=> Dihydrolipoyl-AMP. ATP + Dihydrolipoate <=> Dihydrolipoyl-AMP + Diphosphate (R12434). Catalysed by lipoate---protein ligase: KRH_12500.
Acyl-[acyl-carrier protein] + Malonyl-[acyl-carrier protein] <=> 3-Oxoacyl-[acyl-carrier protein] + CO2 + Acyl-carrier protein (R02768, EC 2.3.1.179). Catalysed by 3-oxoacyl-[acyl-carrier-protein] synthase II: fabF.

Other genes on the map
atpB (KRH_09780): ATP synthase subunit a [K02108]
atpF (KRH_09800): ATP synthase subunit b [K02109]
atpE (KRH_09790): ATP synthase subunit c [K02110]
atpA (KRH_09820): ATP synthase alpha chain [K02111; EC 7.1.2.2, 7.2.2.1]
atpD (KRH_09840): ATP synthase beta chain [K02112; EC 7.1.2.2, 7.2.2.1]
atpH (KRH_09810): ATP synthase delta chain [K02113]
atpC (KRH_09850): ATP synthase epsilon chain [K02114]
atpG (KRH_09830): ATP synthase gamma chain [K02115]
ctaD (KRH_12850): cytochrome c oxidase subunit I [K02274; EC 7.1.1.9]
ctaC (KRH_12860): cytochrome c oxidase subunit II [K02275; EC 7.1.1.9]
ctaE (KRH_12800): cytochrome c oxidase subunit III [K02276; EC 7.1.1.9]
ftsI (KRH_14880): peptidoglycan synthase FtsI precursor [K03587; EC 3.4.16.4]
ndh (KRH_17770): putative NADH dehydrogenase [K03885; EC 1.6.5.9]
qcrC (KRH_12810): menaquinol-cytochrome c reductase cytochrome c subunit [K03889; EC 7.1.1.8]
qcrA (KRH_12820): menaquinol-cytochrome c reductase iron-sulfur protein [K03890; EC 7.1.1.8]
qcrB (KRH_12830): menaquinol-cytochrome c reductase cytochrome b subunit [K03891; EC 7.1.1.8]
pbpA (KRH_20650): penicillin-binding protein PbpA [K05364]
dac (KRH_19330): putative D-alanyl-D-alanine carboxypeptidase [K07259; EC 3.4.16.4, 3.4.21.-]
dac (KRH_15330): putative D-alanyl-D-alanine carboxypeptidase [K07260; EC 3.4.17.14]
KRH_03150: acyl-CoA desaturase [K22769; EC 1.14.19.-]
KRH_03160: putative NADPH oxidoreductase [K22770]
ctaF (KRH_12840): putative cytochrome c oxidase subunit IV [K27109; EC 7.1.1.9]

Modules complete in this genome
Valine/isoleucine biosynthesis, pyruvate => valine / 2-oxobutanoate => isoleucine (M00019)
Serine biosynthesis, glycerate-3P => serine (M00020)
Cysteine biosynthesis, serine => cysteine (M00021)
C10-C20 isoprenoid biosynthesis, bacteria (M00364)
C10-C20 isoprenoid biosynthesis, archaea (M00365)
Histidine biosynthesis, PRPP => histidine (M00026)
Ornithine biosynthesis, glutamate => ornithine (M00028)
Adenine ribonucleotide biosynthesis, IMP => ADP,ATP (M00049)
Guanine ribonucleotide biosynthesis, IMP => GDP,GTP (M00050)
Pyrimidine ribonucleotide biosynthesis, UMP => UDP/UTP,CDP/CTP (M00052)
Deoxyribonucleotide biosynthesis, ADP/GDP/CDP/UDP => dATP/dGTP/dCTP/dUTP (M00053)
beta-Oxidation, acyl-CoA synthesis (M00086)
Histidine degradation, histidine => N-formiminoglutamate => glutamate (M00045)
Succinate dehydrogenase, prokaryotes (M00149)
Citrate cycle, first carbon oxidation, oxaloacetate => 2-oxoglutarate (M00010)
Citrate cycle, second carbon oxidation, 2-oxoglutarate => oxaloacetate (M00011)
Glyoxylate cycle (M00012)
Glycolysis, core module involving three-carbon compounds (M00002)
Gluconeogenesis, oxaloacetate => fructose-6P (M00003)
Pentose phosphate pathway (Pentose phosphate cycle) (M00004)
PRPP biosynthesis, ribose-5P => PRPP (M00005)
Pentose phosphate pathway, oxidative phase, glucose-6P => ribulose-5P (M00006)
Glycolysis (Embden-Meyerhof pathway), glucose => pyruvate (M00001)
NAD biosynthesis, aspartate => quinolinate => NAD (M00115)
Pentose phosphate pathway, non-oxidative phase, fructose-6P => ribose-5P (M00007)
Citrate cycle (TCA cycle, Krebs cycle) (M00009)
Proline biosynthesis, glutamate => proline (M00015)
Lysine biosynthesis, succinyl-DAP pathway, aspartate => lysine (M00016)
Methionine biosynthesis, aspartate => homoserine => methionine (M00017)
Threonine biosynthesis, aspartate => homoserine => threonine (M00018)
Coenzyme A biosynthesis, pantothenate => CoA (M00120)
Biotin biosynthesis, pimeloyl-ACP/CoA => biotin (M00123)
C5 isoprenoid biosynthesis, non-mevalonate pathway (M00096)
Cytochrome bc1 complex respiratory unit (M00151)
Cytochrome c oxidase, prokaryotes (M00155)
UDP-Glc biosynthesis, Glc => UDP-Glc (M00549)
Betaine biosynthesis, choline => betaine (M00555)
Glycine cleavage system (M00621)
Isoleucine biosynthesis, threonine => 2-oxobutanoate => isoleucine (M00570)
F-type ATPase, prokaryotes and chloroplasts (M00157)
Phosphate acetyltransferase-acetate kinase pathway, acetyl-CoA => acetate (M00579)
Leucine biosynthesis, 2-oxoisovalerate => 2-oxoisocaproate (M00432)
Pyruvate oxidation, pyruvate => acetyl-CoA (M00307)
Arginine biosynthesis, ornithine => arginine (M00844)
Siroheme biosynthesis, glutamyl-tRNA => siroheme (M00846)
Glycogen degradation, glycogen => glucose-6P (M00855)
Lipoic acid biosynthesis, plants and bacteria, octanoyl-ACP => dihydrolipoyl-E2/H (M00881)
Pyrimidine deoxyribonucleotide biosynthesis, UDP => dTTP (M00938)
Proline degradation, proline => glutamate (M00970)
Guanine ribonucleotide degradation, GMP => Urate (M00959)
UDP-GlcNAc biosynthesis, prokaryotes, Fru-6P => UDP-GlcNAc (M00909)
Adenine ribonucleotide degradation, AMP => Urate (M00958)
Pyridoxal phosphate biosynthesis, R5P + glyceraldehyde-3P + glutamine => pyridoxal-P (M00916)
UDP-MurNAc biosynthesis, Fru-6P => UDP-MurNAc (M00995)
GDP-L-Fuc biosynthesis, GDP-Man => GDP-L-Fuc (M01016)
UDP-ManNAcA biosynthesis, UDP-GlcNAc => UDP-ManNAcA (M01014)
UDP-Galf biosynthesis, UDP-Glc => UDP-Galf (M01004)
Methylcitrate cycle (M00982)
GDP-Man biosynthesis, Fru-6P => GDP-Man (M01000)

Related pathways
Glycolysis / Gluconeogenesis; Citrate cycle (TCA cycle); Pentose phosphate pathway; Pentose and glucuronate interconversions; Fructose and mannose metabolism; Galactose metabolism; Ascorbate and aldarate metabolism; Fatty acid biosynthesis; Fatty acid degradation; Ubiquinone and other terpenoid-quinone biosynthesis; Oxidative phosphorylation; Arginine biosynthesis; Purine metabolism; Pyrimidine metabolism; Alanine, aspartate and glutamate metabolism; Glycine, serine and threonine metabolism; Monobactam biosynthesis; Cysteine and methionine metabolism; Valine, leucine and isoleucine degradation; Valine, leucine and isoleucine biosynthesis; Lysine biosynthesis; Lysine degradation; Arginine and proline metabolism; Carbapenem biosynthesis; Histidine metabolism; Tyrosine metabolism; Phenylalanine metabolism; Chlorocyclohexane and chlorobenzene degradation; Benzoate degradation; Fluorobenzoate degradation; Tryptophan metabolism; Phenylalanine, tyrosine and tryptophan biosynthesis; Novobiocin biosynthesis; beta-Alanine metabolism; Taurine and hypotaurine metabolism; Selenocompound metabolism; Cyanoamino acid metabolism; D-Amino acid metabolism; Glutathione metabolism; Starch and sucrose metabolism; Other types of O-glycan biosynthesis; Mannose type O-glycan biosynthesis; Amino sugar and nucleotide sugar metabolism; Streptomycin biosynthesis; Polyketide sugar unit biosynthesis; O-Antigen nucleotide sugar biosynthesis; Exopolysaccharide biosynthesis; Peptidoglycan biosynthesis; Teichoic acid biosynthesis; Glycerolipid metabolism; Inositol phosphate metabolism; Glycerophospholipid metabolism; alpha-Linolenic acid metabolism; Pyruvate metabolism; Xylene degradation; Toluene degradation; Chloroalkane and chloroalkene degradation; Naphthalene degradation; Aminobenzoate degradation; Glyoxylate and dicarboxylate metabolism; Nitrotoluene degradation; Propanoate metabolism; Styrene degradation; Butanoate metabolism; C5-Branched dibasic acid metabolism; One carbon pool by folate; Methane metabolism; Thiamine metabolism; Riboflavin metabolism; Vitamin B6 metabolism; Nicotinate and nicotinamide metabolism; Pantothenate and CoA biosynthesis; Biotin metabolism; Lipoic acid metabolism; Folate biosynthesis; Porphyrin metabolism; Terpenoid backbone biosynthesis; Carotenoid biosynthesis; Pinene, camphor and geraniol degradation; Nitrogen metabolism; Sulfur metabolism; Biosynthesis of unsaturated fatty acids
